De Novo Triacylglycerol Biosynthesis TG(18:1(9Z)/20:4(8Z,11Z,14Z,17Z)/22:6(4Z,7Z,10Z,13Z,16Z,19Z)) (SMP0090593, PW091613)

Organism: Rattus norvegicus
Category: Metabolic

Summary
A triglyceride (TG, triacylglycerol, TAG, or triacylglyceride) is an ester derived from glycerol and three fatty acids. Triglycerides are the main constituents of body fat in humans and other animals, as well as vegetable fat. They are also present in the blood to enable the bidirectional transference of adipose fat and blood glucose from the liver, and are a major component of human skin oils (Wikipedia). De novo biosynthesis of triglycerides is also known as the phosphatidic acid pathway, and it is mainly associated with the liver and adipose tissue. All membrane-localized enzymes are coloured dark green in the image. First, dihydroxyacetone phosphate (or glycerone phosphate) from glycolysis is used by the cytosolic enzyme glycerol-3-phosphate dehydrogenase [NAD(+)] to synthesize sn-glycerol 3-phosphate. Second, the mitochondrial outer membrane enzyme glycerol-3-phosphate acyltransferase esterifies an acyl-group to the sn-1 position of sn-glycerol 3-phosphate to form 1-acyl-sn-glycerol 3-phosphate (lysophosphatidic acid or LPA). The next three steps are localized to the endoplasmic reticulum membrane. The enzyme 1-acyl-sn-glycerol-3-phosphate acyltransferase converts LPA into phosphatidic acid (1,2-diacyl-sn-glycerol 3-phosphate) by esterifying an acyl-group to the sn-2 position of the glycerol backbone. Next, magnesium-dependent phosphatidate phosphatase catalyzes the conversion of phosphatidic acid into diacylglycerol. Last, the enzyme diacylglycerol O-acyltransferase synthesizes triacylglycerol from diacylglycerol and a fatty acyl-CoA.

Reactions
1. NADH + Dihydroxyacetone phosphate + Hydrogen Ion => NAD + Glycerol 3-phosphate; enzyme: Glycerol-3-phosphate dehydrogenase [NAD(+)], cytoplasmic (Gpd1l)
2. Oleoyl-CoA + Glycerol 3-phosphate => Coenzyme A + LPA(18:1(9Z)/0:0); enzyme: Glycerol-3-phosphate acyltransferase 2, mitochondrial (Gpat2)
3. Transport: LPA(18:1(9Z)/0:0) [Mitochondrial Outer Membrane] => LPA(18:1(9Z)/0:0) [Endoplasmic Reticulum Membrane]
4. LPA(18:1(9Z)/0:0) + Eicosatetraenoyl-CoA => Coenzyme A + PA(18:1(9Z)/20:4(8Z,11Z,14Z,17Z)); enzyme: 1-acylglycerol-3-phosphate O-acyltransferase 1
5. Water + PA(18:1(9Z)/20:4(8Z,11Z,14Z,17Z)) => DG(18:1(9Z)/20:4(8Z,11Z,14Z,17Z)/0:0) + Phosphate; enzyme: Lipin 2
6. Docosahexaenoyl-CoA + DG(18:1(9Z)/20:4(8Z,11Z,14Z,17Z)/0:0) => Coenzyme A + TG(18:1(9Z)/20:4(8Z,11Z,14Z,17Z)/22:6(4Z,7Z,10Z,13Z,16Z,19Z)); enzyme: Diacylglycerol O-acyltransferase (Dgat1)

Linked pathways
Glycolysis via Dihydroxyacetone phosphate

Proteins
Glycerol-3-phosphate dehydrogenase [NAD(+)] (Gpd1l, D3ZAP9); Glycerol-3-phosphate acyltransferase 2, mitochondrial (Gpat2, D3ZI76); 1-acylglycerol-3-phosphate O-acyltransferase 1; Lipin 2; Diacylglycerol O-acyltransferase 1 (Dgat1, Q9ERM3)

Metabolites
Coenzyme A; DG(18:1(9Z)/20:4(8Z,11Z,14Z,17Z)/0:0); Dihydroxyacetone phosphate; Docosahexaenoyl-CoA; Eicosatetraenoyl-CoA; Glycerol 3-phosphate; Hydrogen Ion; LPA(18:1(9Z)/0:0); NAD; NADH; Oleoyl-CoA; PA(18:1(9Z)/20:4(8Z,11Z,14Z,17Z)); Phosphate; TG(18:1(9Z)/20:4(8Z,11Z,14Z,17Z)/22:6(4Z,7Z,10Z,13Z,16Z,19Z)); Water